NT5002 (franciscozorrilla/melanie_screen_GEMs): NAD Metabolism
Organism: an organism or community that the file does not name
6 reactions and 6 genes.
The model file names no subsystems; reactions are grouped by the subsystem or pathway that their identifiers have in BiGG, VMH, KEGG or MetaCyc, so a group may be only a fragment of its pathway.

1. Nicotinate-mononucleotide adenylyltransferase (NADS2), EC 6.3.5.1
   ATP + Deamino-NAD+ + L-Glutamine + H2O => AMP + L-Glutamate + H+ + NAD+ + Diphosphate  (cytosol)
   Genes: NZ_CP072255_1_720

2. Nicotinamide ribonucleotide phosphohydrolase (NMNHYD), EC 3.1.3.5
   H2O + NMN => Phosphate + N Ribosylnicotinamide C11H15N2O5  (cytosol)
   Genes: NZ_CP072255_1_2993 or NZ_CP072255_1_2994 or NZ_CP072255_1_98

3. Purine nucleoside phosphorylase (PNP), EC 2.4.2.1
   Phosphate + N Ribosylnicotinamide C11H15N2O5 <=> H+ + Nicotinamide + Alpha-D-Ribose 1-phosphate  (cytosol)
   Genes: NZ_CP072255_1_351 or NZ_CP072255_1_605

4. Nucleotide phosphatase (NP1), EC 2.4.2.1
   H+ + Nicotinate + Alpha-D-Ribose 1-phosphate => Phosphate + Nicotinate D-ribonucleoside  (cytosol)
   Genes: NZ_CP072255_1_351

5. Nicotinate D-ribonucleotide synthase (ATP) (NICRNS), EC 2.7.1.173
   ATP + Nicotinate D-ribonucleoside => ADP + H+ + Nicotinate D-ribonucleotide  (cytosol)
   Genes: NZ_CP072255_1_2993 or NZ_CP072255_1_2994

6. 5'-nucleotidase (NT5C), EC 3.1.3.5
   H2O + Nicotinate D-ribonucleotide => Phosphate + Nicotinate D-ribonucleoside  (cytosol)
   Genes: NZ_CP072255_1_98

Genes: NZ_CP072255_1_720, NZ_CP072255_1_2993, NZ_CP072255_1_2994, NZ_CP072255_1_98, NZ_CP072255_1_351, NZ_CP072255_1_605